# Two-component system - Paenibacillus sp. FSL R5-0912
KEGG pathway paeq02020
Organism: Paenibacillus sp. FSL R5-0912 (Prokaryotes > Bacteria > Bacilli > Paenibacillus)
Genes are placed on KEGG's reference pathway by orthology. The organism may not use every step.
Class: Environmental Information Processing > Signal transduction

[Interactions and regulation (reference wiring, genes placed by orthology)]
- Orthophosphate is linked to R50912_11050 [phoR]/R50912_31930 [phoR] (relation type not given).
- R50912_11050 [phoR]/R50912_31930 [phoR] activates R50912_01705 [phoB1]/R50912_11055 [phoB1]/R50912_29010 [phoB1] by phosphorylation.
- R50912_01705 [phoB1]/R50912_11055 [phoB1]/R50912_29010 [phoB1] induces expression of R50912_31040 [ALP].
- Nitrate/Nitrite is linked to R50912_14090 [narQ] (relation type not given).
- R50912_21170 [cssR] induces expression of R50912_09770 [degP] group (R50912_09770 [degP], R50912_11785 [degP], R50912_31185 [degP], R50912_33960 [degP]).
- R50912_31590 [degS] activates R50912_31585 [degU] by phosphorylation.
- Potassium cation activates R50912_16935 [kdpD] group (R50912_16935 [kdpD], R50912_24610 [kdpD], R50912_25085 [kdpD], R50912_25120 [kdpD]).
- R50912_16935 [kdpD] group activates R50912_16940 [kdpE] by phosphorylation.
- R50912_16940 [kdpE] induces expression of R50912_25100 [kdpA], R50912_25095 [kdpB] and R50912_25090 [kdpC].
- Bacitracin/Ramoplanin A2/Vancomycin is linked to R50912_09760 [liaS]/R50912_29085 [liaS] (relation type not given).
- R50912_09760 [liaS]/R50912_29085 [liaS] activates R50912_09765 [liaR]/R50912_29080 [liaR] by phosphorylation.
- R50912_09765 [liaR]/R50912_29080 [liaR] induces expression of R50912_09760 [liaS]/R50912_29085 [liaS] and R50912_09765 [liaR]/R50912_29080 [liaR].
- R50912_02195 [desK]/R50912_15290 [desK] activates R50912_02200 [desR]/R50912_15295 [desR] by phosphorylation.
- R50912_02200 [desR]/R50912_15295 [desR] induces expression of R50912_15285 [FAD6].
- Oxygen is linked to R50912_22120 [resE] (relation type not given).
- R50912_22120 [resE] activates R50912_16640 [resD]/R50912_22125 [resD] by phosphorylation.
- R50912_16640 [resD]/R50912_22125 [resD] induces expression of R50912_28565 [COX15].
- R50912_33985 [vicK] activates R50912_07390 [vicR] group (R50912_07390 [vicR], R50912_10205 [vicR], R50912_24075 [vicR], R50912_33990 [vicR]) by phosphorylation.
- Oxygen is linked to R50912_07970 [nreB] (relation type not given).
- R50912_07970 [nreB] activates R50912_07975 [nreC] by phosphorylation.
- R50912_07975 [nreC] induces expression of R50912_07965 [nreA], R50912_07970 [nreB], R50912_07975 [nreC], narZ, narH, R50912_07955 [narJ] and R50912_07960 [narI].
- Bacitracin is linked to R50912_20985 [bceS] (relation type not given).
- R50912_20985 [bceS] activates R50912_20990 [bceR] by phosphorylation.
- R50912_20990 [bceR] induces expression of R50912_20980 [bceA] and R50912_20975 [bceB].
- R50912_09930 [yxdK]/R50912_23180 [yxdK] activates R50912_09925 [yxdJ]/R50912_23185 [yxdJ] by phosphorylation.
- R50912_09925 [yxdJ]/R50912_23185 [yxdJ] induces expression of R50912_09935 [yxdL]/R50912_23160 [yxdL] and R50912_09940 [yxdM]/R50912_23155 [yxdM].
- The complex of R50912_02775 [cheA] group (R50912_02775 [cheA], R50912_04420 [cheA], R50912_16115 [cheA], R50912_19910 [cheA], R50912_21125 [cheA], R50912_30105 [cheA]) + R50912_02285 [mcp] group (R50912_02285 [mcp], R50912_02770 [mcp], R50912_04410 [mcp], R50912_04880 [mcp], R50912_05305 [mcp], R50912_05950 [mcp], R50912_05965 [mcp], R50912_06720 [mcp], R50912_08925 [mcp], R50912_09070 [mcp], R50912_10295 [mcp], R50912_11825 [mcp], R50912_14835 [mcp], R50912_18805 [mcp], R50912_21135 [mcp], R50912_21260 [mcp], R50912_22090 [mcp], R50912_26325 [mcp], R50912_30045 [mcp], R50912_32160 [mcp]) + R50912_02780 [cheW] group (R50912_02780 [cheW], R50912_04415 [cheW], R50912_19905 [cheW], R50912_21130 [cheW], R50912_30095 [cheW]) activates R50912_19960 [cheY]/R50912_30140 [cheY] and R50912_19915 [cheB]/R50912_30090 [cheB] by phosphorylation.
- R50912_19915 [cheB]/R50912_30090 [cheB] inhibits R50912_02285 [mcp] group by demethylation.
- R50912_21910 [cheR]/R50912_29715 [cheR] activates R50912_02285 [mcp] group by methylation.
- R50912_16975 [vanSB]/R50912_28865 [vanSC] activates R50912_14085 [vanRC]/R50912_24365 [vanRC]/R50912_28870 [vanRC] by phosphorylation.
- R50912_14085 [vanRC]/R50912_24365 [vanRC]/R50912_28870 [vanRC] induces expression of R50912_16235 [vanX] and R50912_14075 [vanY]/R50912_32020 [vanY].
- R50912_33500 [nisK] activates R50912_28415 [nisR]/R50912_30110 [nisR]/R50912_33495 [nisR] by phosphorylation.
- R50912_28415 [nisR]/R50912_30110 [nisR]/R50912_33495 [nisR] induces expression of R50912_33500 [nisK], R50912_28415 [nisR]/R50912_30110 [nisR]/R50912_33495 [nisR], R50912_33480 [nisF], R50912_33485 [nisE] and R50912_33490 [nisG].
- R50912_05035 [kinB]/R50912_33355 [kinB] activates R50912_00580 [spo0F] by phosphorylation.
- R50912_00580 [spo0F] activates R50912_26895 [spo0B] by phosphorylation.
- R50912_26895 [spo0B] activates R50912_22710 [spo0A] by phosphorylation.
- R50912_07830 [kinA] activates R50912_00580 [spo0F] by phosphorylation.
- R50912_00455 [kinE] activates R50912_00580 [spo0F] and R50912_22710 [spo0A] by phosphorylation.
- (S)-Malate is linked to R50912_09410 [yufL] (relation type not given).
- R50912_09410 [yufL] activates R50912_09415 [malR].
- R50912_09415 [malR] induces expression of R50912_13935 [ME2].
- L-Glutamine is linked to R50912_03555 [glnK] (relation type not given).
- R50912_03555 [glnK] activates R50912_03560 [glnL] by phosphorylation.
- R50912_01030 [yesM] group (R50912_01030 [yesM], R50912_01325 [yesM], R50912_01370 [yesM], R50912_02430 [yesM], R50912_03900 [yesM], R50912_04600 [yesM], R50912_05245 [yesM], R50912_07435 [yesM], R50912_08065 [yesM], R50912_08570 [yesM], R50912_08630 [yesM], R50912_08785 [yesM], R50912_09165 [yesM], R50912_10575 [yesM], R50912_10615 [yesM], R50912_10685 [yesM], R50912_11225 [yesM], R50912_11625 [yesM], R50912_11880 [yesM], R50912_12170 [yesM], R50912_12855 [yesM], R50912_12935 [yesM], R50912_12990 [yesM], R50912_13095 [yesM], R50912_13130 [yesM], R50912_13205 [yesM], R50912_13280 [yesM], R50912_13615 [yesM], R50912_13975 [yesM], R50912_15030 [yesM], R50912_15265 [yesM], R50912_16555 [yesM], R50912_17075 [yesM], R50912_17535 [yesM], R50912_17760 [yesM], R50912_18215 [yesM], R50912_21555 [yesM], R50912_22960 [yesM], R50912_23015 [yesM], R50912_23540 [yesM], R50912_23750 [yesM], R50912_23760 [yesM], R50912_23880 [yesM], R50912_24040 [yesM], R50912_24195 [yesM], R50912_24390 [yesM], R50912_24820 [yesM], R50912_26245 [yesM], R50912_26650 [yesM], R50912_28310 [yesM], R50912_28770 [yesM], R50912_29250 [yesM], R50912_29830 [yesM], R50912_30170 [yesM], R50912_32700 [yesM], R50912_33445 [yesM]) activates R50912_01320 [yesN] group (R50912_01320 [yesN], R50912_01365 [yesN], R50912_01455 [yesN], R50912_02435 [yesN], R50912_03895 [yesN], R50912_04595 [yesN], R50912_05240 [yesN], R50912_07440 [yesN], R50912_08070 [yesN], R50912_08195 [yesN], R50912_08575 [yesN], R50912_08635 [yesN], R50912_08710 [yesN], R50912_08775 [yesN], R50912_09170 [yesN], R50912_09345 [yesN], R50912_09905 [yesN], R50912_10580 [yesN], R50912_10620 [yesN], R50912_10660 [yesN], R50912_11230 [yesN], R50912_11630 [yesN], R50912_12175 [yesN], R50912_12660 [yesN], R50912_12860 [yesN], R50912_12930 [yesN], R50912_12940 [yesN], R50912_12985 [yesN], R50912_13035 [yesN], R50912_13100 [yesN], R50912_13135 [yesN], R50912_13285 [yesN], R50912_13610 [yesN], R50912_13970 [yesN], R50912_15035 [yesN], R50912_15275 [yesN], R50912_16550 [yesN], R50912_17080 [yesN], R50912_17530 [yesN], R50912_17755 [yesN], R50912_18210 [yesN], R50912_20890 [yesN], R50912_21375 [yesN], R50912_21560 [yesN], R50912_22955 [yesN], R50912_23010 [yesN], R50912_23475 [yesN], R50912_23545 [yesN], R50912_23745 [yesN], R50912_23875 [yesN], R50912_23935 [yesN], R50912_24035 [yesN], R50912_24200 [yesN], R50912_24410 [yesN], R50912_24430 [yesN], R50912_24760 [yesN], R50912_24815 [yesN], R50912_26125 [yesN], R50912_26225 [yesN], R50912_26240 [yesN], R50912_26645 [yesN], R50912_26755 [yesN], R50912_27130 [yesN], R50912_28315 [yesN], R50912_28775 [yesN], R50912_29245 [yesN], R50912_29255 [yesN], R50912_29360 [yesN], R50912_29835 [yesN], R50912_30165 [yesN], R50912_32695 [yesN], R50912_33450 [yesN]) by phosphorylation.
- R50912_31560 [flgM] inhibits R50912_19885 [fliA].

[Genes]
- R50912_11050: histidine kinase [K07636; EC 2.7.13.3]
- R50912_31930: membrane protein [K07636; EC 2.7.13.3]
- R50912_01705: XRE family transcriptional regulator [K07658]
- R50912_11055: chemotaxis protein CheY [K07658]
- R50912_29010: response regulator [K07658]
- R50912_31040: alkaline phosphatase [K01077; EC 3.1.3.1]
- R50912_18350: phosphate-binding protein [K02040]
- R50912_27485: phosphate ABC transporter substrate-binding protein [K02040]
- R50912_21170: transcriptional regulator [K07770]
- R50912_09770: serine protease [K04771; EC 3.4.21.107]
- R50912_11785: hypothetical protein [K04771; EC 3.4.21.107]
- R50912_31185: trypsin [K04771; EC 3.4.21.107]
- R50912_33960: serine protease [K04771; EC 3.4.21.107]
- R50912_31525: hypothetical protein [K02406]
- R50912_19885: RNA polymerase sigma factor SigD [K02405]
- R50912_00470: flagellar motor protein MotA [K02556]
- R50912_31225: flagellar motor protein MotA [K02556]
- R50912_16935: histidine kinase [K07646; EC 2.7.13.3]
- R50912_24610: hypothetical protein [K07646; EC 2.7.13.3]
- R50912_25085: histidine kinase [K07646; EC 2.7.13.3]
- R50912_25120: histidine kinase [K07646; EC 2.7.13.3]
- R50912_16940: XRE family transcriptional regulator [K07667]
- R50912_25100: potassium ABC transporter ATPase [K01546]
- R50912_25095: potassium-transporting ATPase subunit B [K01547; EC 7.2.2.6]
- R50912_25090: potassium-transporting ATPase subunit C [K01548]
- R50912_01460: ABC transporter substrate-binding protein [K07795]
- R50912_22120: histidine kinase [K07651; EC 2.7.13.3]
- R50912_16640: transcriptional regulator [K07775]
- R50912_22125: transcriptional regulator [K07775]
- R50912_28565: cytochrome Caa3 oxidase [K02259; EC 1.17.99.9]
- R50912_33985: histidine kinase [K07652; EC 2.7.13.3]
- R50912_07390: transcriptional regulator [K07668]
- R50912_10205: PhoP family transcriptional regulator [K07668]
- R50912_24075: PhoP family transcriptional regulator [K07668]
- R50912_33990: PhoP family transcriptional regulator [K07668]
- R50912_09775: transcriptional regulator [K07669]
- R50912_00010: chromosomal replication initiation protein [K02313]
- R50912_20985: histidine kinase [K11629; EC 2.7.13.3]
- R50912_20990: PhoB family transcriptional regulator [K11630]
- R50912_20980: bacitracin ABC transporter ATP-binding protein [K11631]
- R50912_20975: bacitracin ABC transporter permease [K11632]
- R50912_09930: membrane protein [K11633; EC 2.7.13.3]
- R50912_23180: membrane protein [K11633; EC 2.7.13.3]
- R50912_09925: transcriptional regulator [K11634]
- R50912_23185: PhoB family transcriptional regulator [K11634]
- R50912_09935: bacitracin ABC transporter ATP-binding protein [K11635]
- R50912_23160: bacitracin ABC transporter ATP-binding protein [K11635]
- R50912_09940: hypothetical protein [K11636]
- R50912_23155: hypothetical protein [K11636]
- R50912_16975: histidine kinase [K18345; EC 2.7.13.3]
- R50912_28865: hypothetical protein [K18350; EC 2.7.13.3]
- R50912_14085: DeoR faimly transcriptional regulator [K18349]
- R50912_24365: DeoR faimly transcriptional regulator [K18349]
- R50912_28870: transcriptional regulator [K18349]
- R50912_16235: peptidase M15 [K08641; EC 3.4.13.22]
- R50912_14075: peptidase M15 [K07260; EC 3.4.17.14]
- R50912_32020: peptidase M15 [K07260; EC 3.4.17.14]
- R50912_33280: PhoB family transcriptional regulator [K18941]
- R50912_33500: histidine kinase [K20487; EC 2.7.13.3]
- R50912_28415: regulatory protein [K20488]
- R50912_30110: regulatory protein [K20488]
- R50912_33495: multidrug ABC transporter [K20488]
- R50912_33480: lantibiotic ABC transporter ATP-binding protein [K20490]
- R50912_33485: lantibiotic ABC transporter permease [K20491]
- R50912_33490: hypothetical protein [K20492]
- R50912_07830: hypothetical protein [K02491; EC 2.7.13.3]
- R50912_05035: hypothetical protein [K07697; EC 2.7.13.3]
- R50912_33355: hypothetical protein [K07697; EC 2.7.13.3]
- R50912_00455: histidine kinase [K13533; EC 2.7.13.3]
- R50912_00580: CheY-like receiver [K02490]
- R50912_26895: hypothetical protein [K06375; EC 2.7.-.-]
- R50912_22710: chemotaxis protein CheY [K07699]
- R50912_09410: histidine kinase [K11614; EC 2.7.13.3]
- R50912_09415: transcriptional regulator [K11615]
- R50912_13935: malate dehydrogenase [K00027; EC 1.1.1.38]
- R50912_12610: hypothetical protein [K07813]
- R50912_14365: hypothetical protein [K07813]
- R50912_24725: MFS transporter [K08177]
- R50912_14090: histidine kinase [K07674; EC 2.7.13.3]
- narZ (R50912_07945): nitrate reductase [K00370; EC 1.7.5.1, 1.7.99.-]
- narH (R50912_07950): nitrate reductase [K00371; EC 1.7.5.1, 1.7.99.-]
- R50912_07960: nitrate reductase [K00374; EC 1.7.5.1, 1.7.99.-]
- R50912_07955: nitrate reductase [K00373]
- R50912_31530: carbon storage regulator CsrA [K03563]
- R50912_31590: histidine kinase [K07777; EC 2.7.13.3]
- R50912_31585: chemotaxis protein CheY [K07692]
- R50912_02195: histidine kinase [K07778; EC 2.7.13.3]
- R50912_15290: histidine kinase [K07778; EC 2.7.13.3]
- R50912_02200: hypothetical protein [K07693]
- R50912_15295: transcriptional regulatory protein DesR [K07693]
- R50912_15285: fatty acid desaturase [K10255; EC 1.14.19.23, 1.14.19.45]
- R50912_09760: histidine kinase [K11617; EC 2.7.13.3]
- R50912_29085: histidine kinase [K11617; EC 2.7.13.3]
- R50912_09765: LuxR family transcriptional regulator [K11618]
- R50912_29080: LuxR family transcriptional regulator [K11618]
- R50912_09755: hypothetical protein [K11622]
- R50912_29090: membrane protein [K11622]
- R50912_07970: histidine kinase [K07683; EC 2.7.13.3]
- R50912_07975: LuxR family transcriptional regulator [K07696]
- R50912_07965: control of nitrate reduction [K10851]
- R50912_06335: hypothetical protein [K02651]
- R50912_06320: pilus assembly protein [K02283; EC 7.4.2.8]
- R50912_06395: hypothetical protein [K02283; EC 7.4.2.8]
- R50912_06325: pilus assembly protein TadB [K12510]
- R50912_06330: type II secretion protein F [K12511]
- R50912_09795: glutamine synthetase [K01915; EC 6.3.1.2]
- R50912_19040: glutamine synthetase [K01915; EC 6.3.1.2]
- R50912_20735: acetyl-CoA acetyltransferase [K00626; EC 2.3.1.9]
- R50912_21910: chemotaxis protein CheR [K00575; EC 2.1.1.80]
- R50912_29715: chemotaxis protein CheR [K00575; EC 2.1.1.80]
- R50912_02285: hypothetical protein [K03406]
- R50912_02770: chemotaxis protein [K03406]
- R50912_04410: hypothetical protein [K03406]
- R50912_04880: hypothetical protein [K03406]
- R50912_05305: hypothetical protein [K03406]
- R50912_05950: chemotaxis protein [K03406]
- R50912_05965: chemotaxis protein [K03406]
- R50912_06720: chemotaxis protein [K03406]
- R50912_08925: hypothetical protein [K03406]
- R50912_09070: hypothetical protein [K03406]
- R50912_10295: histidine kinase [K03406]
- R50912_11825: chemotaxis protein [K03406]
- R50912_14835: hypothetical protein [K03406]
- R50912_18805: chemotaxis protein [K03406]
- R50912_21135: chemotaxis protein [K03406]
- R50912_21260: chemotaxis protein [K03406]
- R50912_22090: chemotaxis protein [K03406]
- R50912_26325: hypothetical protein [K03406]
- R50912_30045: chemotaxis protein [K03406]
- R50912_32160: chemotaxis protein [K03406]
- R50912_02780: chemotaxis protein CheW [K03408]
- R50912_04415: hypothetical protein [K03408]
- R50912_19905: chemotaxis protein CheW [K03408]
- R50912_21130: chemotaxis protein CheW [K03408]
- R50912_30095: chemotaxis protein CheW [K03408]
- R50912_02775: hypothetical protein [K03407; EC 2.7.13.3]
- R50912_04420: hypothetical protein [K03407; EC 2.7.13.3]
- R50912_16115: hypothetical protein [K03407; EC 2.7.13.3]
- R50912_19910: chemotaxis protein CheA [K03407; EC 2.7.13.3]
- R50912_21125: hypothetical protein [K03407; EC 2.7.13.3]
- R50912_30105: hypothetical protein [K03407; EC 2.7.13.3]
- R50912_19960: chemotaxis protein CheY [K03413]
- R50912_30140: chemotaxis protein CheY [K03413]
- R50912_19915: chemotaxis protein CheY [K03412; EC 3.1.1.61, 3.5.1.44]
- R50912_30090: hypothetical protein [K03412; EC 3.1.1.61, 3.5.1.44]
- R50912_18155: phytochrome Cph1 [K11354; EC 2.7.13.3]
- R50912_30065: hypothetical protein [K11443]
- R50912_23215: Crp/Fnr family transcriptional regulator [K10914]
- R50912_03555: histidine kinase [K07717; EC 2.7.13.3]
- R50912_03560: histidine kinase [K07719]
- R50912_01030: hypothetical protein [K07718; EC 2.7.13.3]
- R50912_01325: histidine kinase [K07718; EC 2.7.13.3]
- R50912_01370: hypothetical protein [K07718; EC 2.7.13.3]
- R50912_02430: histidine kinase [K07718; EC 2.7.13.3]
- R50912_03900: membrane protein [K07718; EC 2.7.13.3]
- R50912_04600: hypothetical protein [K07718; EC 2.7.13.3]
- R50912_05245: hypothetical protein [K07718; EC 2.7.13.3]
- R50912_07435: helicase Ski2 [K07718; EC 2.7.13.3]
- R50912_08065: histidine kinase [K07718; EC 2.7.13.3]
- R50912_08570: histidine kinase [K07718; EC 2.7.13.3]
- R50912_08630: histidine kinase [K07718; EC 2.7.13.3]
- R50912_08785: hypothetical protein [K07718; EC 2.7.13.3]
- R50912_09165: histidine kinase [K07718; EC 2.7.13.3]
- R50912_10575: sensor with HAMP domain protein [K07718; EC 2.7.13.3]
- R50912_10615: histidine kinase [K07718; EC 2.7.13.3]
- R50912_10685: hypothetical protein [K07718; EC 2.7.13.3]
- R50912_11225: hypothetical protein [K07718; EC 2.7.13.3]
- R50912_11625: hypothetical protein [K07718; EC 2.7.13.3]
- R50912_11880: sensor with HAMP domain protein [K07718; EC 2.7.13.3]
- R50912_12170: hypothetical protein [K07718; EC 2.7.13.3]
- R50912_12855: histidine kinase [K07718; EC 2.7.13.3]
- R50912_12935: hypothetical protein [K07718; EC 2.7.13.3]
- R50912_12990: histidine kinase [K07718; EC 2.7.13.3]
- R50912_13095: membrane protein [K07718; EC 2.7.13.3]
- R50912_13130: hypothetical protein [K07718; EC 2.7.13.3]
- R50912_13205: histidine kinase [K07718; EC 2.7.13.3]
- R50912_13280: histidine kinase [K07718; EC 2.7.13.3]
- R50912_13615: hypothetical protein [K07718; EC 2.7.13.3]
- R50912_13975: membrane protein [K07718; EC 2.7.13.3]
- R50912_15030: histidine kinase [K07718; EC 2.7.13.3]
- R50912_15265: histidine kinase [K07718; EC 2.7.13.3]
- R50912_16555: hypothetical protein [K07718; EC 2.7.13.3]
- R50912_17075: membrane protein [K07718; EC 2.7.13.3]
- R50912_17535: hypothetical protein [K07718; EC 2.7.13.3]
- R50912_17760: histidine kinase [K07718; EC 2.7.13.3]
- R50912_18215: histidine kinase [K07718; EC 2.7.13.3]
- R50912_21555: histidine kinase [K07718; EC 2.7.13.3]
- R50912_22960: histidine kinase [K07718; EC 2.7.13.3]
- R50912_23015: histidine kinase [K07718; EC 2.7.13.3]
- R50912_23540: histidine kinase [K07718; EC 2.7.13.3]
- R50912_23750: hypothetical protein [K07718; EC 2.7.13.3]
- R50912_23760: histidine kinase [K07718; EC 2.7.13.3]
- R50912_23880: membrane protein [K07718; EC 2.7.13.3]
- R50912_24040: histidine kinase [K07718; EC 2.7.13.3]
- R50912_24195: helicase Ski2 [K07718; EC 2.7.13.3]
- R50912_24390: hypothetical protein [K07718; EC 2.7.13.3]
- R50912_24820: hypothetical protein [K07718; EC 2.7.13.3]
- R50912_26245: hypothetical protein [K07718; EC 2.7.13.3]
- R50912_26650: hypothetical protein [K07718; EC 2.7.13.3]
- R50912_28310: histidine kinase [K07718; EC 2.7.13.3]
- R50912_28770: sensor with HAMP domain protein [K07718; EC 2.7.13.3]
- R50912_29250: histidine kinase [K07718; EC 2.7.13.3]
- R50912_29830: histidine kinase [K07718; EC 2.7.13.3]
- R50912_30170: hypothetical protein [K07718; EC 2.7.13.3]
- R50912_32700: histidine kinase [K07718; EC 2.7.13.3]
- R50912_33445: hypothetical protein [K07718; EC 2.7.13.3]
- R50912_01320: AraC family transcriptional regulator [K07720]
- R50912_01365: hypothetical protein [K07720]
- R50912_01455: AraC family transcriptional regulator [K07720]
- R50912_02435: AraC family transcriptional regulator [K07720]
- R50912_03895: hypothetical protein [K07720]
- R50912_04595: hypothetical protein [K07720]
- R50912_05240: hypothetical protein [K07720]
- R50912_07440: AraC family transcriptional regulator [K07720]
- R50912_08070: AraC family transcriptional regulator [K07720]
- R50912_08195: hypothetical protein [K07720]
- R50912_08575: AraC family transcriptional regulator [K07720]
- R50912_08635: AraC family transcriptional regulator [K07720]
- R50912_08710: AraC family transcriptional regulator [K07720]
- R50912_08775: response regulator [K07720]
- R50912_09170: hypothetical protein [K07720]
- R50912_09345: two component transcriptional regulator [K07720]
- R50912_09905: hypothetical protein [K07720]
- R50912_10580: AraC family transcriptional regulator [K07720]
- R50912_10620: chemotaxis protein CheY [K07720]
- R50912_10660: AraC family transcriptional regulator [K07720]
- R50912_11230: AraC family transcriptional regulator [K07720]
- R50912_11630: hypothetical protein [K07720]
- R50912_12175: hypothetical protein [K07720]
- R50912_12660: hypothetical protein [K07720]
- R50912_12860: AraC family transcriptional regulator [K07720]
- R50912_12930: hypothetical protein [K07720]
- R50912_12940: hypothetical protein [K07720]
- R50912_12985: hypothetical protein [K07720]
- R50912_13035: hypothetical protein [K07720]
- R50912_13100: AraC family transcriptional regulator [K07720]
- R50912_13135: hypothetical protein [K07720]
- R50912_13285: AraC family transcriptional regulator [K07720]
- R50912_13610: hypothetical protein [K07720]
- R50912_13970: hypothetical protein [K07720]
- R50912_15035: AraC family transcriptional regulator [K07720]
- R50912_15275: response regulator [K07720]
- R50912_16550: hypothetical protein [K07720]
- R50912_17080: AraC family transcriptional regulator [K07720]
- R50912_17530: hypothetical protein [K07720]
- R50912_17755: AraC family transcriptional regulator [K07720]
- R50912_18210: AraC family transcriptional regulator [K07720]
- R50912_20890: hypothetical protein [K07720]
- R50912_21375: hypothetical protein [K07720]
- R50912_21560: transcriptional regulator [K07720]
- R50912_22955: AraC family transcriptional regulator [K07720]
- R50912_23010: AraC family transcriptional regulator [K07720]
- R50912_23475: hypothetical protein [K07720]
- R50912_23545: AraC family transcriptional regulator [K07720]
- R50912_23745: hypothetical protein [K07720]
- R50912_23875: hypothetical protein [K07720]
- R50912_23935: two component transcriptional regulator [K07720]
- R50912_24035: response regulator [K07720]
- R50912_24200: AraC family transcriptional regulator [K07720]
- R50912_24410: hypothetical protein [K07720]
- R50912_24430: hypothetical protein [K07720]
- R50912_24760: hypothetical protein [K07720]
- R50912_24815: hypothetical protein [K07720]
- R50912_26125: hypothetical protein [K07720]
- R50912_26225: hypothetical protein [K07720]
- R50912_26240: hypothetical protein [K07720]
- R50912_26645: hypothetical protein [K07720]
- R50912_26755: hypothetical protein [K07720]
- R50912_27130: hypothetical protein [K07720]
- R50912_28315: AraC family transcriptional regulator [K07720]
- R50912_28775: hypothetical protein [K07720]
- R50912_29245: hypothetical protein [K07720]
- R50912_29255: hypothetical protein [K07720]
- R50912_29360: AraC family transcriptional regulator [K07720]
- R50912_29835: hypothetical protein [K07720]
- R50912_30165: hypothetical protein [K07720]
- R50912_32695: chemotaxis protein CheY [K07720]
- R50912_33450: hypothetical protein [K07720]
- R50912_33945: cytochrome D ubiquinol oxidase subunit I [K00425; EC 7.1.1.7]
- R50912_33940: cytochrome d ubiquinol oxidase subunit 2 [K00426; EC 7.1.1.7]
- R50912_18850: phosphotyrosine protein phosphatase [K25307; EC 3.1.3.48]
- R50912_28015: UDP-N-acetylglucosamine 2-epimerase [K01791; EC 5.1.3.14]
- R50912_31760: UDP-N-acetylglucosamine 2-epimerase [K01791; EC 5.1.3.14]
- R50912_10175: pectin esterase [K01051; EC 3.1.1.11]
- R50912_03665: glycoside hydrolase family 5 [K01179; EC 3.2.1.4]
- R50912_13105: endoglucanase [K01179; EC 3.2.1.4]
- R50912_13895: glycoside hydrolase [K01179; EC 3.2.1.4]
- R50912_17525: hypothetical protein [K01179; EC 3.2.1.4]
- R50912_23455: glycoside hydrolase [K01179; EC 3.2.1.4]
- R50912_24910: hypothetical protein [K01179; EC 3.2.1.4]
- R50912_26310: endoglucanase [K01179; EC 3.2.1.4]
- R50912_24305: histidine kinase [K20974; EC 2.7.13.3]
- R50912_32850: histidine kinase [K20974; EC 2.7.13.3]
- R50912_31560: flagellar synthesis anti-sigma-D factor [K02398]
